One subsystem of SRR9206100.asm1 (Gibbons-Lab/2021_microbiome_course_data), a genome-scale metabolic model of an organism or community that the file does not name: 4 reactions and 1 gene.
The model file names no subsystems; reactions are grouped by the subsystem or pathway that their identifiers have in BiGG, VMH, KEGG or MetaCyc, so a group may be only a fragment of its pathway.

- Adenosine 5'-phosphosulfate + Reduced thioredoxin => AMP + 2 H+ + Sulfite + Oxidized thioredoxin in the cytosol. Adenosine 5'-phosphosulfate reductase; (EC 1.8.4.10), encoded by k141_59_71. KEGG R07176; MetaNetX MNXR95901.
- Reduced FMN + O2 + Taurine => Aminoacetaldehyde + FMN C17H19N4O9P + H2O + H+ + Sulfite in the cytosol. FMNH2 dependent monooxygenase, no gene assigned. MetaNetX MNXR99498.
- Methanethiol + 3 H2O + 3 Nicotinamide adenine dinucleotide phosphate <=> 4 H+ + Methanesulfonate + 3 Nicotinamide adenine dinucleotide phosphate - reduced in the cytosol. Metanesulfonate reductase  NADPH2 (EC 1.8.2.2), no gene assigned. MetaNetX MNXR101743.
- 2 H+ + Adenosine 3',5'-bisphosphate + Sulfate <=> H2O + 3'-Phosphoadenylyl sulfate in the cytosol. PAPSSH (EC 3.6.2.2), no gene assigned. Rhea 11232, 11233; KEGG R00507; MetaNetX MNXR102378.

Subsystem: Sulfur metabolism